Pathway: Protein export - Wolbachia endosymbiont of Listronotus oregonensis
KEGG pathway welo03060
Organism: Wolbachia endosymbiont of Listronotus oregonensis (Prokaryotes > Bacteria > Alphaproteobacteria > Wolbachia)
The steps and any description are KEGG's general ones. This genome's genes are matched to them by orthology.
Class: Genetic Information Processing > Folding, sorting and degradation

The protein export is the active transport of proteins from the cytoplasm to the exterior of the cell, or to the periplasmic compartment in Gram-negative bacteria. The sec dependent pathway is the general protein export system that transports newly synthesized proteins into or across the cell membrane. The translocation channel is formed from a conserved trimeric membrane protein complex, called the Sec61/SecY complex. The twin-arginine translocation (Tat) pathway is another protein transport system that transports folded proteins in bacteria, archaea, and chloroplasts. Many Tat systems comprise three functionally different membrane proteins, TatA, TatB, and TatC, but TatA and TatE seem to have overlapping functions, with TatA having by far the more important role.

Genes
  secY (NMD99_02455): preprotein translocase subunit SecY [K03076]
  secE (NMD99_01530): preprotein translocase subunit SecE [K03073]
  secG (NMD99_00120): preprotein translocase subunit SecG [K03075]
  secG (NMD99_00175): preprotein translocase subunit SecG [K03075]
  secG (NMD99_07865): preprotein translocase subunit SecG [K03075]
  secD (NMD99_00650): protein translocase subunit SecD [K03072]
  secF (NMD99_02050): protein translocase subunit SecF [K03074]
  yajC (NMD99_01770): preprotein translocase subunit YajC [K03210]
  secB (NMD99_02275): protein-export chaperone SecB [K03071]
  ffh (NMD99_07610): signal recognition particle protein [K03106; EC 3.6.5.4]
  ftsY (NMD99_06665): signal recognition particle-docking protein FtsY [K03110]
  NMD99_01575: twin-arginine translocase TatA/TatE family subunit [K03116]
  tatC (NMD99_02580): twin-arginine translocase subunit TatC [K03118]
  lepB (NMD99_06640): signal peptidase I [K03100; EC 3.4.21.89]
  lspA (NMD99_06400): signal peptidase II [K03101; EC 3.4.23.36]
